# 2-Oxocarboxylic acid metabolism - Paracoccus sp. Arc7-R13
KEGG pathway parr01210
Organism: Paracoccus sp. Arc7-R13 (Prokaryotes > Bacteria > Alphaproteobacteria > Paracoccus)
Projected from a reference pathway through KEGG orthologs, so not all of it need apply to this organism.
Class: Pathway map

## Valine/isoleucine biosynthesis, pyruvate => valine / 2-oxobutanoate => isoleucine (module M00019, complete in this genome)
Step 1: Pyruvate => (S)-2-Acetolactate. (S)-2-Acetolactate + CO2 <=> 2 Pyruvate (R00226, EC 2.2.1.6). Catalysed by acetolactate synthase I/II/III large subunit: EOJ32_03725, EOJ32_13500; acetolactate synthase I/III small subunit: ilvN (EOJ32_13505).
Step 2: (S)-2-Acetolactate <=> 3-Hydroxy-3-methyl-2-oxobutanoic acid (R05071, EC 1.1.1.86). Catalysed by ketol-acid reductoisomerase: ilvC (EOJ32_04810).
Step 3: 3-Hydroxy-3-methyl-2-oxobutanoic acid => (R)-2,3-Dihydroxy-3-methylbutanoate. (R)-2,3-Dihydroxy-3-methylbutanoate + NADP+ <=> 3-Hydroxy-3-methyl-2-oxobutanoic acid + NADPH + H+ (R04440, EC 1.1.1.86). Catalysed by ketol-acid reductoisomerase: ilvC.
Alternative to steps 2-3: (S)-2-Acetolactate => (R)-2,3-Dihydroxy-3-methylbutanoate. (R)-2,3-Dihydroxy-3-methylbutanoate + NADP+ <=> (S)-2-Acetolactate + NADPH + H+ (R04439, EC 1.1.1.86). Catalysed by ketol-acid reductoisomerase: ilvC.
Step 4: (R)-2,3-Dihydroxy-3-methylbutanoate => 3-Methyl-2-oxobutanoic acid. (R)-2,3-Dihydroxy-3-methylbutanoate <=> 3-Methyl-2-oxobutanoic acid + H2O (R04441, EC 4.2.1.9). Catalysed by dihydroxy-acid dehydratase: EOJ32_04790.
Step 5: 3-Methyl-2-oxobutanoic acid <=> L-Valine. L-Valine + 2-Oxoglutarate <=> 3-Methyl-2-oxobutanoic acid + L-Glutamate (R01214, EC 2.6.1.42). Catalysed by branched-chain amino acid aminotransferase: EOJ32_00560.
Step 6: New starting compound: 2-Oxobutanoate => (S)-2-Aceto-2-hydroxybutanoate. Pyruvate + 2-Oxobutanoate <=> (S)-2-Aceto-2-hydroxybutanoate + CO2 (R08648, EC 2.2.1.6). Catalysed by acetolactate synthase I/II/III large subunit: EOJ32_03725, EOJ32_13500; acetolactate synthase I/III small subunit: ilvN.
Step 7: (S)-2-Aceto-2-hydroxybutanoate <=> (R)-3-Hydroxy-3-methyl-2-oxopentanoate (R05069, EC 1.1.1.86). Catalysed by ketol-acid reductoisomerase: ilvC.
Step 8: (R)-3-Hydroxy-3-methyl-2-oxopentanoate => (R)-2,3-Dihydroxy-3-methylpentanoate. (R)-2,3-Dihydroxy-3-methylpentanoate + NADP+ <=> (R)-3-Hydroxy-3-methyl-2-oxopentanoate + NADPH + H+ (R05068, EC 1.1.1.86). Catalysed by ketol-acid reductoisomerase: ilvC.
Step 9: (R)-2,3-Dihydroxy-3-methylpentanoate => (S)-3-Methyl-2-oxopentanoic acid. (R)-2,3-Dihydroxy-3-methylpentanoate <=> (S)-3-Methyl-2-oxopentanoic acid + H2O (R05070, EC 4.2.1.9). Catalysed by dihydroxy-acid dehydratase: EOJ32_04790.
Step 10: (S)-3-Methyl-2-oxopentanoic acid <=> L-Isoleucine. L-Isoleucine + 2-Oxoglutarate <=> (S)-3-Methyl-2-oxopentanoic acid + L-Glutamate (R02199, EC 2.6.1.42). Catalysed by branched-chain amino acid aminotransferase: EOJ32_00560.

## Citrate cycle, first carbon oxidation, oxaloacetate => 2-oxoglutarate (module M00010, complete in this genome)
Step 1: Oxaloacetate + Acetyl-CoA => Citrate. Citrate + CoA <=> Acetyl-CoA + H2O + Oxaloacetate (R00351, EC 2.3.3.1). Catalysed by citrate synthase: EOJ32_05095.
Step 2: Citrate => Isocitrate. Citrate <=> cis-Aconitate + H2O (R01325, EC 4.2.1.3). Catalysed by aconitate hydratase: acnA (EOJ32_07675). Then: Isocitrate <=> cis-Aconitate + H2O (R01900, EC 4.2.1.3). Catalysed by aconitate hydratase: acnA. Alternatively: Citrate <=> Isocitrate (R01324, EC 4.2.1.3). Catalysed by aconitate hydratase: acnA.
Step 3: Isocitrate => 2-Oxoglutarate. Isocitrate + NADP+ <=> Oxalosuccinate + NADPH + H+ (R01899, EC 1.1.1.42). Catalysed by isocitrate dehydrogenase: EOJ32_15255, EOJ32_18490. Then: Oxalosuccinate <=> 2-Oxoglutarate + CO2 (R00268, EC 1.1.1.42). Catalysed by isocitrate dehydrogenase: EOJ32_15255, EOJ32_18490. Alternatively: Isocitrate + NADP+ <=> 2-Oxoglutarate + CO2 + NADPH + H+ (R00267, EC 1.1.1.42). Catalysed by isocitrate dehydrogenase: EOJ32_15255, EOJ32_18490.

## Ornithine biosynthesis, glutamate => ornithine (module M00028, complete in this genome)
Step 1: L-Glutamate => N-Acetyl-L-glutamate. Acetyl-CoA + L-Glutamate <=> CoA + N-Acetyl-L-glutamate (R00259, EC 2.3.1.1). Catalysed by glutamate N-acetyltransferase / amino-acid N-acetyltransferase: argJ (EOJ32_04325).
Step 2: N-Acetyl-L-glutamate => N-Acetyl-L-glutamate 5-phosphate. ATP + N-Acetyl-L-glutamate <=> ADP + N-Acetyl-L-glutamate 5-phosphate (R02649, EC 2.7.2.8). Catalysed by acetylglutamate kinase: argB (EOJ32_05675).
Step 3: N-Acetyl-L-glutamate 5-phosphate => N-Acetyl-L-glutamate 5-semialdehyde. N-Acetyl-L-glutamate 5-semialdehyde + Orthophosphate + NADP+ <=> N-Acetyl-L-glutamate 5-phosphate + NADPH + H+ (R03443, EC 1.2.1.38). Catalysed by N-acetyl-gamma-glutamyl-phosphate reductase: argC (EOJ32_02545), EOJ32_17030.
Step 4: N-Acetyl-L-glutamate 5-semialdehyde => N-Acetylornithine. N-Acetylornithine + 2-Oxoglutarate <=> N-Acetyl-L-glutamate 5-semialdehyde + L-Glutamate (R02283, EC 2.6.1.11). Catalysed by acetylornithine/N-succinyldiaminopimelate aminotransferase: EOJ32_05360.
Step 5: N-Acetylornithine => L-Ornithine. N-Acetylornithine + H2O <=> Acetate + L-Ornithine (R00669, EC 3.5.1.16). Catalysed by acetylornithine deacetylase: argE (EOJ32_17820). Alternatively: N-Acetylornithine + L-Glutamate <=> L-Ornithine + N-Acetyl-L-glutamate (R02282, EC 2.3.1.35). Catalysed by glutamate N-acetyltransferase / amino-acid N-acetyltransferase: argJ.

## Leucine biosynthesis, 2-oxoisovalerate => 2-oxoisocaproate (module M00432, complete in this genome)
Step 1: 3-Methyl-2-oxobutanoic acid + Acetyl-CoA => alpha-Isopropylmalate. alpha-Isopropylmalate + CoA <=> Acetyl-CoA + 3-Methyl-2-oxobutanoic acid + H2O (R01213, EC 2.3.3.13). Catalysed by 2-isopropylmalate synthase: EOJ32_05265.
Step 2: alpha-Isopropylmalate => (2R,3S)-3-Isopropylmalate. alpha-Isopropylmalate <=> 2-Isopropylmaleate + H2O (R03968, EC 4.2.1.33). Catalysed by 3-isopropylmalate/(R)-2-methylmalate dehydratase large subunit: leuC (EOJ32_03225); 3-isopropylmalate/(R)-2-methylmalate dehydratase small subunit: leuD (EOJ32_03220). Then: (2R,3S)-3-Isopropylmalate <=> 2-Isopropylmaleate + H2O (R04001, EC 4.2.1.33). Catalysed by 3-isopropylmalate/(R)-2-methylmalate dehydratase large subunit: leuC; 3-isopropylmalate/(R)-2-methylmalate dehydratase small subunit: leuD.
Step 3: (2R,3S)-3-Isopropylmalate => 4-Methyl-2-oxopentanoate. (2R,3S)-3-Isopropylmalate + NAD+ <=> (2S)-2-Isopropyl-3-oxosuccinate + NADH + H+ (R04426, EC 1.1.1.85). Catalysed by 3-isopropylmalate dehydrogenase: leuB (EOJ32_01735). Then: 4-Methyl-2-oxopentanoate + CO2 <=> (2S)-2-Isopropyl-3-oxosuccinate (R01652). Non-enzymatic.

## Ectoine biosynthesis, aspartate => ectoine (module M00033, complete in this genome)
Step 1: L-Aspartate => 4-Phospho-L-aspartate. ATP + L-Aspartate <=> ADP + 4-Phospho-L-aspartate (R00480, EC 2.7.2.4). Catalysed by aspartate kinase: EOJ32_05765, EOJ32_12950.
Step 2: 4-Phospho-L-aspartate => L-Aspartate 4-semialdehyde. L-Aspartate 4-semialdehyde + Orthophosphate + NADP+ <=> 4-Phospho-L-aspartate + NADPH + H+ (R02291, EC 1.2.1.11). Catalysed by aspartate-semialdehyde dehydrogenase: EOJ32_01765.
Step 3: L-Aspartate 4-semialdehyde => L-2,4-Diaminobutanoate. L-Glutamate + L-Aspartate 4-semialdehyde <=> 2-Oxoglutarate + L-2,4-Diaminobutanoate (R06977, EC 2.6.1.76). Catalysed by diaminobutyrate-2-oxoglutarate transaminase: ectB (EOJ32_12940).
Step 4: L-2,4-Diaminobutanoate => N(gamma)-Acetyldiaminobutyrate. L-2,4-Diaminobutanoate + Acetyl-CoA <=> N(gamma)-Acetyldiaminobutyrate + CoA (R06978, EC 2.3.1.178). Catalysed by L-2,4-diaminobutyric acid acetyltransferase: ectA (EOJ32_12935).
Step 5: N(gamma)-Acetyldiaminobutyrate => Ectoine. N(gamma)-Acetyldiaminobutyrate <=> H2O + Ectoine (R06979, EC 4.2.1.108). Catalysed by L-ectoine synthase: EOJ32_12945.

## Isoleucine biosynthesis, pyruvate => 2-oxobutanoate (module M00535, partly present)
Step 1: Pyruvate => (R)-2-Methylmalate. Reaction R07399. No gene is listed for this step.
Step 2: (R)-2-Methylmalate => 2-Methylmaleate. (R)-2-Methylmalate <=> 2-Methylmaleate + H2O (R03896, EC 4.2.1.35). Catalysed by 3-isopropylmalate/(R)-2-methylmalate dehydratase large subunit: leuC; 3-isopropylmalate/(R)-2-methylmalate dehydratase small subunit: leuD.
Step 3: 2-Methylmaleate => D-erythro-3-Methylmalate. 2-Methylmaleate + H2O <=> D-erythro-3-Methylmalate (R03898, EC 4.2.1.35). Catalysed by 3-isopropylmalate/(R)-2-methylmalate dehydratase large subunit: leuC; 3-isopropylmalate/(R)-2-methylmalate dehydratase small subunit: leuD.
Step 4: D-erythro-3-Methylmalate => 2-Oxobutanoate. 2-Oxobutanoate + CO2 + NADH + H+ <=> D-erythro-3-Methylmalate + NAD+ (R00994, EC 1.1.1.85). Catalysed by 3-isopropylmalate dehydrogenase: leuB.

## Further reactions
Links 2-Oxoglutarate + L-Phenylalanine and L-Glutamate + Phenylpyruvate. L-Phenylalanine + 2-Oxoglutarate <=> Phenylpyruvate + L-Glutamate (R00694, EC 2.6.1.1). Catalysed by aspartate aminotransferase: EOJ32_12035, EOJ32_19715; aspartate aminotransferase: EOJ32_03745.
Links 2-Oxoglutarate + L-Tyrosine and L-Glutamate + 3-(4-Hydroxyphenyl)pyruvate. L-Tyrosine + 2-Oxoglutarate <=> 3-(4-Hydroxyphenyl)pyruvate + L-Glutamate (R00734, EC 2.6.1.1). Catalysed by aspartate aminotransferase: EOJ32_12035, EOJ32_19715; aspartate aminotransferase: EOJ32_03745.
2-Oxoglutarate => Succinyl-CoA. 2-Oxoglutarate + CoA + NAD+ <=> Succinyl-CoA + CO2 + NADH + H+ (R08549, EC 1.2.1.105). Catalysed by 2-oxoglutarate dehydrogenase E1 component: EOJ32_08505; dihydrolipoyl dehydrogenase: lpdA (EOJ32_08485), lpdA (EOJ32_13090), EOJ32_16400; 2-oxoglutarate dehydrogenase E2 component (dihydrolipoamide succinyltransferase): odhB (EOJ32_08500).
2-Oxoadipate => Glutaryl-CoA. 2-Oxoadipate + CoA + NAD+ <=> Glutaryl-CoA + CO2 + NADH + H+ (R01933, EC 1.2.1.-). Catalysed by dihydrolipoyl dehydrogenase: lpdA, EOJ32_16400; 2-oxoglutarate dehydrogenase E2 component (dihydrolipoamide succinyltransferase): odhB.
Pyruvate => Acetyl-CoA. Pyruvate + CoA + NAD+ <=> Acetyl-CoA + CO2 + NADH + H+ (R00209, EC 1.2.1.104). Catalysed by pyruvate dehydrogenase E1 component subunit alpha: pdhA (EOJ32_14845); pyruvate dehydrogenase E1 component subunit beta: EOJ32_14850; pyruvate dehydrogenase E1 component: EOJ32_08100; dihydrolipoyl dehydrogenase: lpdA, EOJ32_16400; pyruvate dehydrogenase E2 component (dihydrolipoyllysine-residue acetyltransferase): EOJ32_14855.
3-Methyl-2-oxobutanoic acid => 2-Methylpropanoyl-CoA. 3-Methyl-2-oxobutanoic acid + CoA + NAD+ <=> 2-Methylpropanoyl-CoA + CO2 + NADH + H+ (R01210, EC 1.2.1.25). Catalysed by dihydrolipoyl dehydrogenase: lpdA, EOJ32_16400.
2-Oxobutanoate <=> (S)-2-Aminobutanoate. (S)-2-Aminobutanoate + 2-Oxoglutarate <=> 2-Oxobutanoate + L-Glutamate (R10991, EC 2.6.1.42). Catalysed by branched-chain amino acid aminotransferase: EOJ32_00560.
(S)-3-Methyl-2-oxopentanoic acid => (S)-2-Methylbutanoyl-CoA. (S)-3-Methyl-2-oxopentanoic acid + CoA + NAD+ <=> (S)-2-Methylbutanoyl-CoA + CO2 + NADH + H+ (R03171, EC 1.2.1.25). Catalysed by dihydrolipoyl dehydrogenase: lpdA, EOJ32_16400.
Oxaloacetate <=> L-Aspartate. L-Aspartate + 2-Oxoglutarate <=> Oxaloacetate + L-Glutamate (R00355, EC 2.6.1.1). Catalysed by aspartate aminotransferase: EOJ32_12035, EOJ32_19715; aspartate aminotransferase: EOJ32_03745.
alpha-Isopropylmalate => (2R,3S)-3-Isopropylmalate. (2R,3S)-3-Isopropylmalate <=> alpha-Isopropylmalate (R10170, EC 4.2.1.33). Catalysed by 3-isopropylmalate/(R)-2-methylmalate dehydratase large subunit: leuC; 3-isopropylmalate/(R)-2-methylmalate dehydratase small subunit: leuD.
(2R,3S)-3-Isopropylmalate => 4-Methyl-2-oxopentanoate. (2R,3S)-3-Isopropylmalate + NAD+ <=> 4-Methyl-2-oxopentanoate + CO2 + NADH + H+ (R10052, EC 1.1.1.85). Catalysed by 3-isopropylmalate dehydrogenase: leuB.
4-Methyl-2-oxopentanoate <=> L-Leucine. L-Leucine + 2-Oxoglutarate <=> 4-Methyl-2-oxopentanoate + L-Glutamate (R01090, EC 2.6.1.42). Catalysed by branched-chain amino acid aminotransferase: EOJ32_00560.
4-Methyl-2-oxopentanoate => 3-Methylbutanoyl-CoA. 4-Methyl-2-oxopentanoate + CoA + NAD+ <=> 3-Methylbutanoyl-CoA + CO2 + NADH + H+ (R01651, EC 1.2.1.25). Catalysed by dihydrolipoyl dehydrogenase: lpdA, EOJ32_16400.
L-Alanine <=> Pyruvate. L-Alanine + Glyoxylate <=> Pyruvate + Glycine (R00369, EC 2.6.1.44). Catalysed by alanine-glyoxylate transaminase / serine-glyoxylate transaminase / serine-pyruvate transaminase: EOJ32_04515, EOJ32_18365.
2-(2'-Methylthio)ethylmalic acid <=> 3-(2'-Methylthio)ethylmalic acid (R08620, EC 4.2.1.170). Catalysed by 3-isopropylmalate/(R)-2-methylmalate dehydratase large subunit: leuC.
Links 2-Oxo-5-methylthiopentanoic acid and Homomethionine. 2-Oxo-5-methylthiopentanoic acid + L-Amino acid <=> Homomethionine + 2-Oxo acid (R08622, EC 2.6.1.-). Catalysed by branched-chain amino acid aminotransferase: EOJ32_00560.
2-(3'-Methylthio)propylmalic acid <=> 3-(3'-Methylthio)propylmalic acid (R08624, EC 4.2.1.170). Catalysed by 3-isopropylmalate/(R)-2-methylmalate dehydratase large subunit: leuC.
Links 2-Oxo-6-methylthiohexanoic acid and Dihomomethionine. 2-Oxo-6-methylthiohexanoic acid + L-Amino acid <=> Dihomomethionine + 2-Oxo acid (R08626, EC 2.6.1.-). Catalysed by branched-chain amino acid aminotransferase: EOJ32_00560.
2-(4'-Methylthio)butylmalic acid <=> 3-(4'-Methylthio)butylmalic acid (R08628, EC 4.2.1.170). Catalysed by 3-isopropylmalate/(R)-2-methylmalate dehydratase large subunit: leuC.
2-(5'-Methylthio)pentylmalic acid <=> 3-(5'-Methylthio)pentylmalic acid (R08634, EC 4.2.1.170). Catalysed by 3-isopropylmalate/(R)-2-methylmalate dehydratase large subunit: leuC.
2-(6'-Methylthio)hexylmalic acid <=> 3-(6'-Methylthio)hexylmalic acid (R08641, EC 4.2.1.170). Catalysed by 3-isopropylmalate/(R)-2-methylmalate dehydratase large subunit: leuC.
2-(7'-Methylthio)heptylmalic acid <=> 3-(7'-Methylthio)heptylmalic acid (R08645, EC 4.2.1.170). Catalysed by 3-isopropylmalate/(R)-2-methylmalate dehydratase large subunit: leuC.

## Modules complete in this genome
Valine/isoleucine biosynthesis, pyruvate => valine / 2-oxobutanoate => isoleucine (M00019)
Ornithine biosynthesis, glutamate => ornithine (M00028)
Ectoine biosynthesis, aspartate => ectoine (M00033)
Citrate cycle, first carbon oxidation, oxaloacetate => 2-oxoglutarate (M00010)
Citrate cycle, second carbon oxidation, 2-oxoglutarate => oxaloacetate (M00011)
Leucine biosynthesis, 2-oxoisovalerate => 2-oxoisocaproate (M00432)
Pyruvate oxidation, pyruvate => acetyl-CoA (M00307)
